One subsystem of Gut microbiome atlas model msp_1444, a genome-scale metabolic model of Ruminococcaceae bacterium D5 (metagenomic species pangenome msp_1444): 10 reactions.
The model file names no subsystems; reactions are grouped by the subsystem or pathway that their identifiers have in BiGG, VMH, KEGG or MetaCyc, so a group may be only a fragment of its pathway.

1. 3-Carboxy-3-hydroxy-4-methylpentanoate 3-methyl-2-oxobutanoate-lyase, EC 2.3.3.13, 4.1.3.12
   H2O + Acetyl-CoA + 3-Methyl-2-oxobutanoate → CoA + H+ + 2-Isopropylmalate  (cytosol)

2. 2-Isopropylmalate hydro-lyase, EC 4.2.1.33
   2-Isopropylmalate ⇌ H2O + 2-Isopropylmaleate  (cytosol)

3. 3-Isopropylmalate hydro-lyase, EC 4.2.1.33
   3-Isopropylmalate ⇌ H2O + 2-Isopropylmaleate  (cytosol)

4. (R)-2-Methylmalate hydro-lyase, EC 4.2.1.35
   D-Citramalate ⇌ H2O + Citraconate  (cytosol)

5. rxn02751
   H2O + Citraconate ⇌ D-erythro-3-Methylmalate  (cytosol)

6. (R)-2,3-Dihydroxy-3-methylbutanoate:NADP+ oxidoreductase, EC 1.1.1.86
   NADPH + H+ + 2-Oxo-3-hydroxyisovalerate → NADP + 2,3-Dihydroxy-isovalerate  (cytosol)

7. 2-aceto-2-hydroxybutanoate synthase, EC 4.1.3.18
   Pyruvate + H+ + 2-Oxobutyrate → CO2 + 2-Aceto-2-hydroxybutanoate  (cytosol)

8. (S)-2-Aceto-2-hydroxybutanoate:NADP+ oxidoreductase (isomerizing), EC 1.1.1.86, 5.4.99.3
   2-Aceto-2-hydroxybutanoate ⇌ (R)-3-Hydroxy-3-methyl-2-oxopentanoate  (cytosol)

9. (R)-2,3-Dihydroxy-3-methylpentanoate:NADP+ oxidoreductase, EC 1.1.1.86
   NADPH + H+ + (R)-3-Hydroxy-3-methyl-2-oxopentanoate → NADP + 2,3-Dihydroxy-3-methylvalerate  (cytosol)

10. (R)-2,3-Dihydroxy-3-methylpentanoate hydro-lyase, EC 4.2.1.9
   2,3-Dihydroxy-3-methylvalerate → H2O + 3MOP  (cytosol)

Subsystem: Valine, leucine and isoleucine biosynthesis